A KEGG organism pathway
Organism: Desulfovibrio desulfuricans ATCC 27774 (Prokaryotes > Bacteria > Thermodesulfobacteriota > Desulfovibrio)
Genes are placed on KEGG's reference pathway by orthology. The organism may not use every step.

[Reaction sequence 1]
1. alpha-D-Glucose => alpha-D-Glucose 6-phosphate. ATP + alpha-D-Glucose <=> ADP + alpha-D-Glucose 6-phosphate (R01786, EC 2.7.1.2). Catalysed by glucokinase: Ddes_1390.
2. alpha-D-Glucose 6-phosphate <=> D-Fructose 6-phosphate (R13199, EC 5.3.1.9). Catalysed by glucose-6-phosphate isomerase: Ddes_0851.
3. D-Fructose 6-phosphate => D-Fructose 1,6-bisphosphate. ATP + D-Fructose 6-phosphate <=> ADP + D-Fructose 1,6-bisphosphate (R00756, EC 2.7.1.11). Catalysed by 6-phosphofructokinase 1: Ddes_1423.
4. D-Fructose 1,6-bisphosphate <=> Glycerone phosphate + D-Glyceraldehyde 3-phosphate (R01068, EC 4.1.2.13). Catalysed by fructose-bisphosphate aldolase, class II: Ddes_0131; fructose-bisphosphate aldolase / 2-amino-3,7-dideoxy-D-threo-hept-6-ulosonate synthase: Ddes_0338.
5. Glycerone phosphate <=> D-Glyceraldehyde 3-phosphate. D-Glyceraldehyde 3-phosphate <=> Glycerone phosphate (R01015, EC 5.3.1.1). Catalysed by triosephosphate isomerase (TIM): Ddes_1176.
6. D-Glyceraldehyde 3-phosphate <=> 3-Phospho-D-glyceroyl phosphate. D-Glyceraldehyde 3-phosphate + Orthophosphate + NAD+ <=> 3-Phospho-D-glyceroyl phosphate + NADH + H+ (R01061, EC 1.2.1.12). Catalysed by glyceraldehyde 3-phosphate dehydrogenase (phosphorylating): Ddes_0132, Ddes_0156.
7. 3-Phospho-D-glyceroyl phosphate <=> 3-Phospho-D-glycerate. ATP + 3-Phospho-D-glycerate <=> ADP + 3-Phospho-D-glyceroyl phosphate (R01512, EC 2.7.2.3). Catalysed by phosphoglycerate kinase: Ddes_0479.
8. 3-Phospho-D-glycerate <=> 2-Phospho-D-glycerate. 2-Phospho-D-glycerate <=> 3-Phospho-D-glycerate (R01518, EC 5.4.2.12). Catalysed by 2,3-bisphosphoglycerate-independent phosphoglycerate mutase: Ddes_0561.
9. 2-Phospho-D-glycerate <=> Phosphoenolpyruvate. 2-Phospho-D-glycerate <=> Phosphoenolpyruvate + H2O (R00658, EC 4.2.1.11). Catalysed by enolase 1/2/3: Ddes_2216.
10. Phosphoenolpyruvate => Pyruvate. ATP + Pyruvate <=> ADP + Phosphoenolpyruvate (R00200, EC 2.7.1.40). Catalysed by pyruvate kinase: Ddes_1103.

[Reaction sequence 2]
1. Glycine + Lipoylprotein <=> [Protein]-S8-aminomethyldihydrolipoyllysine + CO2 (R03425, EC 1.4.4.2). Catalysed by glycine cleavage system P protein (glycine dehydrogenase) subunit 1: Ddes_0788; glycine cleavage system P protein (glycine dehydrogenase) subunit 2: Ddes_0789.
2. [Protein]-S8-aminomethyldihydrolipoyllysine + Tetrahydrofolate <=> Dihydrolipoylprotein + 5,10-Methylenetetrahydrofolate + Ammonia (R04125, EC 2.1.2.10). Catalysed by glycine cleavage system T protein (aminomethyltransferase): Ddes_0786.
3. Dihydrolipoylprotein => Lipoylprotein. Dihydrolipoylprotein + NAD+ <=> Lipoylprotein + NADH + H+ (R03815, EC 1.8.1.4). Catalysed by dihydrolipoyl dehydrogenase: Ddes_0151, Ddes_1416, Ddes_2347.
4. From the substrate of step 2: Glycine + Tetrahydrofolate => Ammonia + 5,10-Methylenetetrahydrofolate. Glycine + Tetrahydrofolate + NAD+ <=> 5,10-Methylenetetrahydrofolate + Ammonia + CO2 + NADH + H+ (R01221, EC 1.4.1.27). Catalysed by glycine cleavage system P protein (glycine dehydrogenase) subunit 1: Ddes_0788; glycine cleavage system P protein (glycine dehydrogenase) subunit 2: Ddes_0789; dihydrolipoyl dehydrogenase: Ddes_0151, Ddes_1416, Ddes_2347; glycine cleavage system T protein (aminomethyltransferase): Ddes_0786; glycine cleavage system H protein: Ddes_0152, Ddes_0787, Ddes_1417, Ddes_2348.

[Reaction sequence 3 (genes listed for only part of it)]
1. Pyruvate + Thiamin diphosphate => 2-(alpha-Hydroxyethyl)thiamine diphosphate. Reaction R00014. No gene is listed for this step.
2. 2-(alpha-Hydroxyethyl)thiamine diphosphate + Enzyme N6-(lipoyl)lysine => [Dihydrolipoyllysine-residue acetyltransferase] S-acetyldihydrolipoyllysine + Thiamin diphosphate. Reaction R03270. No gene is listed for this step.
3. [Dihydrolipoyllysine-residue acetyltransferase] S-acetyldihydrolipoyllysine => Acetyl-CoA + Enzyme N6-(dihydrolipoyl)lysine. Reaction R02569. No gene is listed for this step.
- Alternative to steps 1-3: Pyruvate => Acetyl-CoA. Pyruvate + CoA + NAD+ <=> Acetyl-CoA + CO2 + NADH + H+ (R00209, EC 1.2.1.104). Catalysed by dihydrolipoyl dehydrogenase: Ddes_0151, Ddes_1416, Ddes_2347. Alternatively: 2 Reduced ferredoxin + Acetyl-CoA + CO2 + 2 H+ <=> 2 Oxidized ferredoxin + Pyruvate + CoA (R01196, EC 1.2.7.1, 1.2.7.11). Catalysed by 2-oxoglutarate/2-oxoacid ferredoxin oxidoreductase subunit alpha: Ddes_0137; 2-oxoglutarate/2-oxoacid ferredoxin oxidoreductase subunit beta: Ddes_0136; pyruvate-ferredoxin/flavodoxin oxidoreductase: Ddes_0298. Alternatively: Pyruvate + CoA + Oxidized flavodoxin <=> Acetyl-CoA + CO2 + Reduced flavodoxin (R10866, EC 1.2.8.1). Catalysed by pyruvate-ferredoxin/flavodoxin oxidoreductase: Ddes_0298.
4. Enzyme N6-(dihydrolipoyl)lysine => Enzyme N6-(lipoyl)lysine. Enzyme N6-(dihydrolipoyl)lysine + NAD+ <=> Enzyme N6-(lipoyl)lysine + NADH + H+ (R07618, EC 1.8.1.4). Catalysed by dihydrolipoyl dehydrogenase: Ddes_0151, Ddes_1416, Ddes_2347.

[Reaction sequence 4]
1. L-Serine => O-Acetyl-L-serine. L-Serine + Acetyl-CoA <=> O-Acetyl-L-serine + CoA (R00586, EC 2.3.1.30). Catalysed by serine O-acetyltransferase: Ddes_0279.
2. O-Acetyl-L-serine + Hydrogen sulfide => L-Cysteine. O-Acetyl-L-serine + Hydrogen sulfide <=> L-Cysteine + Acetate (R00897, EC 2.5.1.47). Catalysed by cysteine synthase: Ddes_0149.

[Reaction sequence 5]
1. Acetyl-CoA <=> Acetyl phosphate. Acetyl-CoA + Orthophosphate <=> CoA + Acetyl phosphate (R00230, EC 2.3.1.8). Catalysed by phosphate acetyltransferase: Ddes_0297.
2. Acetyl phosphate <=> Acetate. ATP + Acetate <=> ADP + Acetyl phosphate (R00315, EC 2.7.2.1). Catalysed by acetate kinase: Ddes_0296.

[Reaction sequence 6 (genes listed for only part of it)]
1. CO2 + D-Ribulose 1,5-bisphosphate => 3-Phospho-D-glycerate. Reaction R00024. No gene is listed for this step.
2. 3-Phospho-D-glycerate <=> 3-Phospho-D-glyceroyl phosphate. Reaction R01512 (Ddes_0479), as in step 7 of reaction sequence 1.
3. 3-Phospho-D-glyceroyl phosphate <=> D-Glyceraldehyde 3-phosphate. Reaction R01061 (Ddes_0132, Ddes_0156), as in step 6 of reaction sequence 1.
4. D-Glyceraldehyde 3-phosphate <=> Glycerone phosphate. Reaction R01015 (Ddes_1176), as in step 5 of reaction sequence 1.
5. D-Glyceraldehyde 3-phosphate + Glycerone phosphate <=> D-Fructose 1,6-bisphosphate. Reaction R01068 (Ddes_0131, Ddes_0338), as in step 4 of reaction sequence 1.
6. D-Fructose 1,6-bisphosphate => D-Fructose 6-phosphate. D-Fructose 1,6-bisphosphate + H2O <=> D-Fructose 6-phosphate + Orthophosphate (R00762, EC 3.1.3.11). Catalysed by fructose-1,6-bisphosphatase II: Ddes_0753; fructose-1,6-bisphosphatase I: Ddes_1197.
7. D-Fructose 6-phosphate + D-Glyceraldehyde 3-phosphate <=> D-Erythrose 4-phosphate + D-Xylulose 5-phosphate (R01067, EC 2.2.1.1). Catalysed by transketolase: Ddes_0480.
8. D-Erythrose 4-phosphate + Glycerone phosphate => Sedoheptulose 1,7-bisphosphate. Sedoheptulose 1,7-bisphosphate <=> Glycerone phosphate + D-Erythrose 4-phosphate (R01829, EC 4.1.2.13). Catalysed by fructose-bisphosphate aldolase, class II: Ddes_0131.
9. From the product of step 7: D-Erythrose 4-phosphate + D-Fructose 6-phosphate <=> Sedoheptulose 7-phosphate + D-Glyceraldehyde 3-phosphate. Reaction R08575. No gene is listed for this step.
10. From the product of step 8: Sedoheptulose 1,7-bisphosphate => Sedoheptulose 7-phosphate. Reaction R01845. No gene is listed for this step.
11. Sedoheptulose 7-phosphate + D-Glyceraldehyde 3-phosphate <=> D-Ribose 5-phosphate + D-Xylulose 5-phosphate (R01641, EC 2.2.1.1). Catalysed by transketolase: Ddes_0480.
12. D-Ribose 5-phosphate <=> D-Ribulose 5-phosphate (R01056, EC 5.3.1.6). Catalysed by ribose 5-phosphate isomerase B: Ddes_1446.
13. From the product of step 11: D-Xylulose 5-phosphate <=> D-Ribulose 5-phosphate. D-Ribulose 5-phosphate <=> D-Xylulose 5-phosphate (R01529, EC 5.1.3.1). Catalysed by ribulose-phosphate 3-epimerase: Ddes_0481.
14. D-Ribulose 5-phosphate => D-Ribulose 1,5-bisphosphate. Reaction R01523. No gene is listed for this step.

[Reaction sequence 7 (genes listed for only part of it)]
1. CO2 <=> CO. CO + H2O + 2 Oxidized ferredoxin <=> CO2 + 2 Reduced ferredoxin + 2 H+ (R07157, EC 1.2.7.4). Catalysed by anaerobic carbon-monoxide dehydrogenase iron sulfur subunit: Ddes_1887; anaerobic carbon-monoxide dehydrogenase catalytic subunit: Ddes_0382.
2. From the substrate of step 1: CO2 => Formate. Formate + NADP+ <=> CO2 + NADPH + H+ (R00134, EC 1.17.1.10). Catalysed by formate dehydrogenase (NADP+) beta subunit: Ddes_1543.
3. Formate + Tetrahydrofolate => 10-Formyltetrahydrofolate. Tetrahydrofolate + Formate + ATP <=> ADP + Orthophosphate + 10-Formyltetrahydrofolate (R00943, EC 6.3.4.3). Catalysed by formate--tetrahydrofolate ligase: Ddes_1296.
4. 10-Formyltetrahydrofolate => 5,10-Methenyltetrahydrofolate. 5,10-Methenyltetrahydrofolate + H2O <=> 10-Formyltetrahydrofolate + H+ (R01655, EC 3.5.4.9). Catalysed by methylenetetrahydrofolate dehydrogenase (NADP+) / methenyltetrahydrofolate cyclohydrolase: Ddes_2215.
5. 5,10-Methenyltetrahydrofolate => 5,10-Methylenetetrahydrofolate. 5,10-Methylenetetrahydrofolate + NADP+ <=> 5,10-Methenyltetrahydrofolate + NADPH (R01220, EC 1.5.1.5). Catalysed by methylenetetrahydrofolate dehydrogenase (NADP+) / methenyltetrahydrofolate cyclohydrolase: Ddes_2215.
6. 5,10-Methylenetetrahydrofolate => 5-Methyltetrahydrofolate. 5-Methyltetrahydrofolate + NAD+ <=> 5,10-Methylenetetrahydrofolate + NADH + H+ (R07168, EC 1.5.1.54). Catalysed by methylenetetrahydrofolate reductase (NADH): Ddes_2008.
7. CO + 5-Methyltetrahydrofolate => Tetrahydrofolate + Acetyl-CoA. Reaction R02289 then R08433 or R10243. No gene is listed for this step.

[Reaction sequence 8 (genes listed for only part of it)]
1. Oxaloacetate + Acetyl-CoA <=> Citrate. Citrate + CoA <=> Acetyl-CoA + H2O + Oxaloacetate (R00351, EC 2.3.3.3). Catalysed by citrate (Re)-synthase: Ddes_0102.
2. Citrate => Isocitrate. Reaction R01325 then R01900 or R01324. No gene is listed for this step.
3. Isocitrate => 2-Oxoglutarate. Isocitrate + NADP+ <=> Oxalosuccinate + NADPH + H+ (R01899, EC 1.1.1.42). Catalysed by isocitrate dehydrogenase: Ddes_0101. Then: Oxalosuccinate <=> 2-Oxoglutarate + CO2 (R00268, EC 1.1.1.42). Catalysed by isocitrate dehydrogenase: Ddes_0101. Alternatively: Isocitrate + NADP+ <=> 2-Oxoglutarate + CO2 + NADPH + H+ (R00267, EC 1.1.1.42). Catalysed by isocitrate dehydrogenase: Ddes_0101.

[Further reactions]
- Acetyl-CoA => Malonyl-CoA. ATP + Acetyl-CoA + HCO3- <=> ADP + Orthophosphate + Malonyl-CoA (R00742, EC 6.4.1.2). Catalysed by acetyl-CoA carboxylase carboxyl transferase subunit alpha: Ddes_0458.
- Fumarate <=> (S)-Malate. (S)-Malate <=> Fumarate + H2O (R01082, EC 4.2.1.2). Catalysed by fumarate hydratase subunit alpha: Ddes_1528; fumarate hydratase subunit beta: Ddes_1529.
- Pyruvate => Phosphoenolpyruvate. ATP + Pyruvate + H2O <=> AMP + Phosphoenolpyruvate + Orthophosphate (R00199, EC 2.7.9.2). Catalysed by pyruvate, water dikinase: Ddes_1552, Ddes_1565, Ddes_1568, Ddes_1644.
- Pyruvate => Oxaloacetate. ATP + Pyruvate + HCO3- <=> ADP + Orthophosphate + Oxaloacetate (R00344, EC 6.4.1.1). Catalysed by pyruvate carboxylase: Ddes_1553.
- Succinyl-CoA <=> 2-Oxoglutarate. 2 Reduced ferredoxin + Succinyl-CoA + CO2 + 2 H+ <=> 2 Oxidized ferredoxin + 2-Oxoglutarate + CoA (R01197, EC 1.2.7.11, 1.2.7.3). Catalysed by 2-oxoglutarate/2-oxoacid ferredoxin oxidoreductase subunit alpha: Ddes_0137; 2-oxoglutarate/2-oxoacid ferredoxin oxidoreductase subunit beta: Ddes_0136; 2-oxoglutarate ferredoxin oxidoreductase subunit delta: Ddes_0138; 2-oxoglutarate ferredoxin oxidoreductase subunit gamma: Ddes_0135.
- Hydrogen peroxide => Oxygen. 2 Hydrogen peroxide <=> Oxygen + 2 H2O (R00009, EC 1.11.1.6). Catalysed by catalase: Ddes_1494.
- Glyoxylate + L-Glutamate => 2-Oxoglutarate + Glycine. Glycine + 2-Oxoglutarate <=> Glyoxylate + L-Glutamate (R00372, EC 2.6.1.44). Catalysed by alanine-glyoxylate transaminase / serine-glyoxylate transaminase / serine-pyruvate transaminase: Ddes_0641.
- Glyoxylate => Glycine. L-Alanine + Glyoxylate <=> Pyruvate + Glycine (R00369, EC 2.6.1.44). Catalysed by alanine-glyoxylate transaminase / serine-glyoxylate transaminase / serine-pyruvate transaminase: Ddes_0641.
- Glycine => L-Serine. 5,10-Methylenetetrahydrofolate + Glycine + H2O <=> Tetrahydrofolate + L-Serine (R00945, EC 2.1.2.1). Catalysed by glycine hydroxymethyltransferase: Ddes_1617.
- L-Serine + Glyoxylate <=> Hydroxypyruvate + Glycine (R00588, EC 2.6.1.45). Catalysed by alanine-glyoxylate transaminase / serine-glyoxylate transaminase / serine-pyruvate transaminase: Ddes_0641.
- Hydroxypyruvate => D-Glycerate. D-Glycerate + NAD+ <=> Hydroxypyruvate + NADH + H+ (R01388, EC 1.1.1.29). Catalysed by glycerate dehydrogenase: Ddes_0856.
- D-Glucono-1,5-lactone 6-phosphate => 6-Phospho-D-gluconate. D-Glucono-1,5-lactone 6-phosphate + H2O <=> 6-Phospho-D-gluconate (R02035, EC 3.1.1.31). Catalysed by 6-phosphogluconolactonase: Ddes_1131.
- (S)-Malate <=> Pyruvate. (S)-Malate + NAD+ <=> Pyruvate + CO2 + NADH + H+ (R00214, EC 1.1.1.38). Catalysed by malate dehydrogenase (oxaloacetate-decarboxylating): Ddes_1534.
- CO2 <=> Formylmethanofuran. Formylmethanofuran + 2 Oxidized ferredoxin + H2O <=> Methanofuran + 2 Reduced ferredoxin + CO2 + 2 H+ (R03015, EC 1.2.7.12). Catalysed by formylmethanofuran dehydrogenase subunit E: Ddes_0554, Ddes_0994.
- Coenzyme M 7-mercaptoheptanoylthreonine-phosphate heterodisulfide => Coenzyme B + Coenzyme M. Coenzyme B + Coenzyme M + 2 Oxidized ferredoxin <=> Coenzyme M 7-mercaptoheptanoylthreonine-phosphate heterodisulfide + 2 Reduced ferredoxin + 2 H+ (R11931, EC 1.8.7.3). Catalysed by heterodisulfide reductase subunit A2: Ddes_2100; heterodisulfide reductase subunit B2: Ddes_2099; heterodisulfide reductase subunit C2: Ddes_2098.
- Coenzyme M 7-mercaptoheptanoylthreonine-phosphate heterodisulfide => Coenzyme B + Coenzyme M. Coenzyme B + Coenzyme M + 2 Coenzyme F420 + 2 Reduced ferredoxin + 2 H+ <=> Coenzyme M 7-mercaptoheptanoylthreonine-phosphate heterodisulfide + 2 Reduced coenzyme F420 + 2 Oxidized ferredoxin (R11928, EC 1.8.98.4). Catalysed by heterodisulfide reductase subunit A2: Ddes_2100; heterodisulfide reductase subunit B2: Ddes_2099; heterodisulfide reductase subunit C2: Ddes_2098.
- Coenzyme M 7-mercaptoheptanoylthreonine-phosphate heterodisulfide => Coenzyme B + Coenzyme M. Coenzyme B + Coenzyme M + 2 Reduced ferredoxin + 2 H+ <=> Coenzyme M 7-mercaptoheptanoylthreonine-phosphate heterodisulfide + 2 Oxidized ferredoxin + 2 Hydrogen (R11943, EC 1.8.98.5). Catalysed by heterodisulfide reductase subunit A2: Ddes_2100; heterodisulfide reductase subunit B2: Ddes_2099; heterodisulfide reductase subunit C2: Ddes_2098.
- Coenzyme M 7-mercaptoheptanoylthreonine-phosphate heterodisulfide => Coenzyme B + Coenzyme M. Coenzyme B + Coenzyme M + 2 Reduced ferredoxin + 2 CO2 + 2 H+ <=> Coenzyme M 7-mercaptoheptanoylthreonine-phosphate heterodisulfide + 2 Oxidized ferredoxin + 2 Formate (R11944, EC 1.8.98.6). Catalysed by heterodisulfide reductase subunit A2: Ddes_2100; heterodisulfide reductase subunit B2: Ddes_2099; heterodisulfide reductase subunit C2: Ddes_2098.
- Acetate => Acetyl-CoA. ATP + Acetate + CoA <=> AMP + Diphosphate + Acetyl-CoA (R00235, EC 6.2.1.1). Catalysed by acetyl-CoA synthetase: Ddes_1748.
- O-Phospho-L-serine => L-Serine. O-Phospho-L-serine + H2O <=> L-Serine + Orthophosphate (R00582, EC 3.1.3.3). Catalysed by phosphoserine phosphatase: Ddes_1017.
- D-Ribose 5-phosphate <=> 5-Phospho-alpha-D-ribose 1-diphosphate. ATP + D-Ribose 5-phosphate <=> AMP + 5-Phospho-alpha-D-ribose 1-diphosphate (R01049, EC 2.7.6.1). Catalysed by ribose-phosphate pyrophosphokinase: Ddes_1451.
- D-Glyceraldehyde => D-Glycerate. D-Glyceraldehyde + H2O + Oxidized ferredoxin <=> D-Glycerate + H+ + Reduced ferredoxin (R08571, EC 1.2.7.5). Catalysed by aldehyde:ferredoxin oxidoreductase: Ddes_1775.
- Crotonoyl-CoA => Butanoyl-CoA. Butanoyl-CoA + NADP+ <=> Crotonoyl-CoA + NADPH + H+ (R09738, EC 1.3.1.86). Catalysed by crotonyl-CoA reductase: Ddes_1332.
- 2-Oxoglutarate => Succinyl-CoA. 2-Oxoglutarate + CoA + NAD+ <=> Succinyl-CoA + CO2 + NADH + H+ (R08549, EC 1.2.1.105). Catalysed by dihydrolipoyl dehydrogenase: Ddes_0151, Ddes_1416, Ddes_2347.
- alpha-D-Glucose 6-phosphate <=> beta-D-Fructose 6-phosphate (R02740, EC 5.3.1.9). Catalysed by glucose-6-phosphate isomerase: Ddes_0851.
- L-Serine => Ammonia + Pyruvate. L-Serine <=> Pyruvate + Ammonia (R00220, EC 4.3.1.17, 4.3.1.19). Catalysed by L-serine dehydratase: Ddes_2309; threonine dehydratase: Ddes_1763.
- Formylmethanofuran => Formate. Formylmethanofuran + H2O <=> Formate + Methanofuran (R08060, EC 1.2.7.12). Catalysed by formylmethanofuran dehydrogenase subunit E: Ddes_0554, Ddes_0994.
- Formate => CO2. Formate + NAD+ <=> H+ + CO2 + NADH (R00519, EC 1.17.1.9). Catalysed by formate dehydrogenase major subunit: Ddes_0555, Ddes_0827, Ddes_1545; formate dehydrogenase iron-sulfur subunit: Ddes_0556, Ddes_0826, Ddes_2039, Ddes_2065.

This pathway is Carbon metabolism - Desulfovibrio desulfuricans ATCC 27774.
KEGG pathway dds01200
Class: Pathway map

[Modules complete in this genome]
- Cysteine biosynthesis, serine => cysteine (M00021)
- Glycolysis, core module involving three-carbon compounds (M00002)
- PRPP biosynthesis, ribose-5P => PRPP (M00005)
- Glycolysis (Embden-Meyerhof pathway), glucose => pyruvate (M00001)
- Glycine cleavage system (M00621)
- Phosphate acetyltransferase-acetate kinase pathway, acetyl-CoA => acetate (M00579)
- Pyruvate oxidation, pyruvate => acetyl-CoA (M00307)
